SRR9274918.asm1 (Gibbons-Lab/2021_microbiome_course_data): Cysteine Metabolism
Organism: an organism or community that the file does not name
13 reactions and 12 genes.
The model file names no subsystems; reactions are grouped by the subsystem or pathway that their identifiers have in BiGG, VMH, KEGG or MetaCyc, so a group may be only a fragment of its pathway.

reaction | equation | compartment | EC | gene rule | PMID
3-sulfino-alanine transaminase (irreversible) | 3-Sulfino-L-alanine + 2-Oxoglutarate + H+ ⇌ 3-Sulfinopyruvate + L-Glutamate | cytosol | 2.6.1.1 | k141_13_5 | -
Alanyl aminopeptidase (cys-gly) | Cys Gly + H2O → L-Cysteine + Glycine | cytosol | 3.4.11.1, 3.4.11.2, 3.4.11.23, 3.4.13.-, 3.4.13.18 | k141_102_26 or k141_57_17 or k141_57_44 | -
Cysteine Desulfhydrase | L-Cysteine + H2O → Hydrogen sulfide + Ammonium + Pyruvate | cytosol | 4.4.1.1, 4.4.1.28, 4.4.1.8 | k141_13_23 or k141_17_3 or k141_25_37 or k141_63_25 | -
Cysteine synthase | O-Acetyl-L-serine + Hydrogen sulfide → Acetate + L-Cysteine + H+ | cytosol | 2.5.1.47, 2.5.1.65 | k141_111_62 or k141_17_2 | -
Cysteine desulfurase | L-Cysteine ⇌ L-Alanine + Sulfur | cytosol | - | k141_57_44 | -
Cysteine transaminase | 2-Oxoglutarate + L-Cysteine → L-Glutamate + Mercaptopyruvate | cytosol | 2.6.1.1, 2.6.1.3 | k141_12_14 or k141_13_5 | -
Cysteine synthase | O-Acetyl-L-serine + Hydrogen sulfide → Acetate + L-Cysteine + H+ | cytosol | 2.5.1.47, 2.5.1.65 | k141_17_2 | -
ASPA2 | 3-Sulfino-L-alanine + 2-Oxoglutarate + H+ → 3-Sulfinopyruvate + L-Glutamate | cytosol | - | k141_13_5 | -
Phosphoadenylyl-sulfate reductase (thioredoxin) | 3'-Phosphoadenylyl sulfate + Reduced thioredoxin → 2 H+ + Adenosine 3',5'-bisphosphate + Sulfite + Oxidized thioredoxin | cytosol | 1.8.4.8 | k141_97_61 | -
Serine O-acetyltransferase | Acetyl-CoA + L-Serine ⇌ O-Acetyl-L-serine + Coenzyme A | cytosol | 2.3.1.30 | - | -
Cysteine synthase  Thiosulfate | O-Acetyl-L-serine + Reduced thioredoxin + Thiosulfate → Acetate + L-Cysteine + H+ + Sulfite + Oxidized thioredoxin | cytosol | 2.5.1.47, 2.5.1.49, 4.2.99.8 | k141_111_62 or k141_17_2 | -
O-acetyl-L-serine sulfhydrylase | O-Acetyl-L-serine + Thiosulfate → Acetate + S-Sulfo-L-cysteine | cytosol | 2.5.1.47 | k141_17_2 or k141_25_37 | -
S-sulfo-L-cysteine sulfite lyase | 2 Reduced glutathione + S-Sulfo-L-cysteine → L-Cysteine + Oxidized glutathione + H+ + Sulfite | cytosol | - | - | -